Methane metabolism in Prevotella corporis
Subsystem of 28128.0 (lanl/friendlyNets), a genome-scale metabolic model of Prevotella corporis. It holds 4 reactions and 3 genes.
The model file names no subsystems; reactions are grouped by the subsystem or pathway that their identifiers have in BiGG, VMH, KEGG or MetaCyc, so a group may be only a fragment of its pathway.

1. S-(hydroxymethyl)glutathione synthase, EC 4.4.1.22
   Formaldehyde + GSH <-> S-(Hydroxymethyl)glutathione  (cytosol)

2. ATP:D-fructose-6-phosphate 1-phosphotransferase, EC 2.7.1.11
   D-fructose-6-phosphate + ATP -> D-fructose-1,6-bisphosphate + ADP + H+  (cytosol)
   Genes: WP_060941185.1

3. D-Fructose-1,6-bisphosphate 1-phosphohydrolase, EC 3.1.3.11
   H2O + D-fructose-1,6-bisphosphate -> Phosphate + D-fructose-6-phosphate  (cytosol)
   Genes: WP_060940931.1

4. D-fructose-1,6-bisphosphate D-glyceraldehyde-3-phosphate-lyase (glycerone-phosphate-forming), EC 4.1.2.13
   D-fructose-1,6-bisphosphate <-> Glycerone-phosphate + Glyceraldehyde3-phosphate  (cytosol)
   Genes: WP_025878077.1

Genes: WP_060941185.1, WP_060940931.1, WP_025878077.1